A KEGG organism pathway
Organism: Bacillus cereus 03BB102 (Prokaryotes > Bacteria > Bacilli > Bacillus)
Genes are placed on KEGG's reference pathway by orthology. The organism may not use every step.

## Reaction sequence 1
(1) L-Aspartate => 4-Phospho-L-aspartate. ATP + L-Aspartate <=> ADP + 4-Phospho-L-aspartate (R00480, EC 2.7.2.4). Catalysed by aspartate kinase: dapG1 (BCA_1819), dapG2 (BCA_3896).
(2) 4-Phospho-L-aspartate => L-Aspartate 4-semialdehyde. L-Aspartate 4-semialdehyde + Orthophosphate + NADP+ <=> 4-Phospho-L-aspartate + NADPH + H+ (R02291, EC 1.2.1.11). Catalysed by aspartate-semialdehyde dehydrogenase: asd1 (BCA_2497), asd2 (BCA_3897).
(3) L-Aspartate 4-semialdehyde => (2S,4S)-4-Hydroxy-2,3,4,5-tetrahydrodipicolinate. L-Aspartate 4-semialdehyde + Pyruvate <=> (2S,4S)-4-Hydroxy-2,3,4,5-tetrahydrodipicolinate + H2O (R10147, EC 4.3.3.7). Catalysed by 4-hydroxy-tetrahydrodipicolinate synthase: dapA2 (BCA_3895), dapA1 (BCA_2913).
(4) (2S,4S)-4-Hydroxy-2,3,4,5-tetrahydrodipicolinate => 2,3,4,5-Tetrahydrodipicolinate. 2,3,4,5-Tetrahydrodipicolinate + NAD+ + H2O <=> (2S,4S)-4-Hydroxy-2,3,4,5-tetrahydrodipicolinate + NADH + H+ (R04198, EC 1.17.1.8). Catalysed by 4-hydroxy-tetrahydrodipicolinate reductase: dapB (BCA_1591). Alternatively: 2,3,4,5-Tetrahydrodipicolinate + NADP+ + H2O <=> (2S,4S)-4-Hydroxy-2,3,4,5-tetrahydrodipicolinate + NADPH + H+ (R04199, EC 1.17.1.8). Catalysed by 4-hydroxy-tetrahydrodipicolinate reductase: dapB.
(5) 2,3,4,5-Tetrahydrodipicolinate => N-Acetyl-L-2-amino-6-oxopimelate. 2,3,4,5-Tetrahydrodipicolinate + Acetyl-CoA + H2O <=> N-Acetyl-L-2-amino-6-oxopimelate + CoA (R04364, EC 2.3.1.89). Catalysed by tetrahydrodipicolinate N-acetyltransferase: BCA_4086.
(6) N-Acetyl-L-2-amino-6-oxopimelate => N6-Acetyl-LL-2,6-diaminoheptanedioate. N6-Acetyl-LL-2,6-diaminoheptanedioate + 2-Oxoglutarate <=> N-Acetyl-L-2-amino-6-oxopimelate + L-Glutamate (R04467, EC 2.6.1.-). Catalysed by aminotransferase: BCA_4118.
(7) N6-Acetyl-LL-2,6-diaminoheptanedioate <=> LL-2,6-Diaminoheptanedioate. N6-Acetyl-LL-2,6-diaminoheptanedioate + H2O <=> Acetate + LL-2,6-Diaminoheptanedioate (R02733, EC 3.5.1.47). Catalysed by N-acetyldiaminopimelate deacetylase: BCA_4085.
(8) LL-2,6-Diaminoheptanedioate <=> meso-2,6-Diaminoheptanedioate (R02735, EC 5.1.1.7). Catalysed by diaminopimelate epimerase: dapF (BCA_5072).
(9) meso-2,6-Diaminoheptanedioate => L-Lysine. meso-2,6-Diaminoheptanedioate <=> L-Lysine + CO2 (R00451, EC 4.1.1.20). Catalysed by diaminopimelate decarboxylase: lysA (BCA_1475).

## Reaction sequence 2 (genes listed for only part of it)
(1) L-Aspartate => 4-Phospho-L-aspartate. Reaction R00480 (dapG1, dapG2), as in step 1 of reaction sequence 1.
(2) 4-Phospho-L-aspartate => L-Aspartate 4-semialdehyde. Reaction R02291 (asd1, asd2), as in step 2 of reaction sequence 1.
(3) L-Aspartate 4-semialdehyde => (2S,4S)-4-Hydroxy-2,3,4,5-tetrahydrodipicolinate. Reaction R10147 (dapA2, dapA1), as in step 3 of reaction sequence 1.
(4) (2S,4S)-4-Hydroxy-2,3,4,5-tetrahydrodipicolinate => 2,3,4,5-Tetrahydrodipicolinate. Reaction R04198 (dapB), as in step 4 of reaction sequence 1. Alternatively: Reaction R04199 (dapB), as in step 4 of reaction sequence 1.
(5) 2,3,4,5-Tetrahydrodipicolinate => N-Succinyl-2-L-amino-6-oxoheptanedioate. Reaction R04365. No gene is listed for this step.
(6) N-Succinyl-2-L-amino-6-oxoheptanedioate <=> N-Succinyl-LL-2,6-diaminoheptanedioate. N-Succinyl-LL-2,6-diaminoheptanedioate + 2-Oxoglutarate <=> N-Succinyl-2-L-amino-6-oxoheptanedioate + L-Glutamate (R04475, EC 2.6.1.17). Catalysed by acetylornithine/N-succinyldiaminopimelate aminotransferase: BCA_3094, argD (BCA_4242).
(7) N-Succinyl-LL-2,6-diaminoheptanedioate => LL-2,6-Diaminoheptanedioate. N-Succinyl-LL-2,6-diaminoheptanedioate + H2O <=> Succinate + LL-2,6-Diaminoheptanedioate (R02734, EC 3.5.1.18). Catalysed by succinyl-diaminopimelate desuccinylase: BCA_4826.
(8) LL-2,6-Diaminoheptanedioate <=> meso-2,6-Diaminoheptanedioate. Reaction R02735 (dapF), as in step 8 of reaction sequence 1.
(9) meso-2,6-Diaminoheptanedioate => L-Lysine. Reaction R00451 (lysA), as in step 9 of reaction sequence 1.

## Further reactions
2,3,4,5-Tetrahydrodipicolinate <=> LL-2,6-Diaminoheptanedioate. LL-2,6-Diaminoheptanedioate + 2-Oxoglutarate <=> 2,3,4,5-Tetrahydrodipicolinate + L-Glutamate + H2O (R07613, EC 2.6.1.83). Catalysed by LL-diaminopimelate aminotransferase: BCA_2977.
meso-2,6-Diaminoheptanedioate => UDP-N-acetylmuramoyl-L-alanyl-gamma-D-glutamyl-meso-2,6-diaminopimelate. ATP + UDP-N-acetylmuramoyl-L-alanyl-D-glutamate + meso-2,6-Diaminoheptanedioate <=> ADP + Orthophosphate + UDP-N-acetylmuramoyl-L-alanyl-gamma-D-glutamyl-meso-2,6-diaminopimelate (R02788, EC 6.3.2.13). Catalysed by UDP-N-acetylmuramoyl-L-alanyl-D-glutamate--2,6-diaminopimelate ligase: murE (BCA_4018).
UDP-N-acetylmuramoyl-L-alanyl-gamma-D-glutamyl-meso-2,6-diaminopimelate => UDP-N-acetylmuramoyl-L-alanyl-D-glutamyl-6-carboxy-L-lysyl-D-alanyl-D-alanine. ATP + UDP-N-acetylmuramoyl-L-alanyl-gamma-D-glutamyl-meso-2,6-diaminopimelate + D-Alanyl-D-alanine <=> ADP + Orthophosphate + UDP-N-acetylmuramoyl-L-alanyl-D-glutamyl-6-carboxy-L-lysyl-D-alanyl-D-alanine (R04617, EC 6.3.2.10). Catalysed by UDP-N-acetylmuramoyl-tripeptide--D-alanyl-D-alanine ligase: murF (BCA_0283), BCA_2270.
L-Homoserine <=> L-Aspartate 4-semialdehyde. L-Homoserine + NAD+ <=> L-Aspartate 4-semialdehyde + NADH + H+ (R01773, EC 1.1.1.3). Catalysed by homoserine dehydrogenase: BCA_5556, hom1 (BCA_2030), BCA_2698.
L-Homoserine <=> L-Aspartate 4-semialdehyde. L-Homoserine + NADP+ <=> L-Aspartate 4-semialdehyde + NADPH + H+ (R01775, EC 1.1.1.3). Catalysed by homoserine dehydrogenase: BCA_5556, hom1, BCA_2698.

Name of this pathway: Lysine biosynthesis - Bacillus cereus 03BB102
KEGG pathway bcx00300
Class: Metabolism > Amino acid metabolism

## Modules complete in this genome
Lysine biosynthesis, DAP aminotransferase pathway, aspartate => lysine (M00527)
Lysine biosynthesis, acetyl-DAP pathway, aspartate => lysine (M00525)
